FATTY ACID METABOLISM in an organism or community that the file does not name (part 4 of 8)
Subsystem of R_reduced_model_CF_WT_P4_Bio143 (LewisLabUCSD/iCHO3K), a genome-scale metabolic model of an organism or community that the file does not name. It holds 1477 reactions and 136 genes.

- H+ + NADPH + 3-oxoicosanoyl-coa(4-) <-> NADP+ + 3-hydroxyeicosanoyl-coa (4-) in the cytosol. RE0566, no gene assigned.
- 3-hydroxyeicosanoyl-coa (4-) <-> h2o + trans-2-icosenoyl-CoA(4-) in the cytosol. RE0567, no gene assigned.
- H+ + NADPH + trans-2-icosenoyl-CoA(4-) <-> NADP+ + arachidyl coenzyme a in the cytosol. RE0568, encoded by Rpl14.
- H+ + arachidyl coenzyme a + malonyl coa c24h33n7o19p3s -> co2 + CoA + 3-oxodocosanoyl-coa(4-) in the cytosol. RE0569, encoded by Elovl4 or LOC100763438 or Elovl5 or Elovl2.
- H+ + NADPH + 3-oxodocosanoyl-coa(4-) <-> NADP+ + 3-hydroxydocosanoyl-coa (4-) in the cytosol. RE0570 (EC 1.1.1.330), no gene assigned.
- 3-hydroxydocosanoyl-coa (4-) <-> h2o + (2e)-docosenoyl coenzyme a in the cytosol. RE0571 (EC 4.2.1.134), no gene assigned.
- H+ + NADPH + (2e)-docosenoyl coenzyme a -> NADP+ + docosanoyl coenzyme a in the cytosol. Very-Long-Chain Enoyl Coenzyme A Reductase, encoded by Tecr or Tecrl.
- H+ + malonyl coa c24h33n7o19p3s + docosanoyl coenzyme a -> co2 + CoA + 3-oxotetracosanoyl-coa in the cytosol. Very-Long-Chain 3-Oxoacyl Coenzyme A Synthase, encoded by Elovl5 or Elovl1 or Elovl4 or Elovl3 or Elovl7 or LOC100763438 or Elovl2.
- H+ + NADPH + 3-oxotetracosanoyl-coa <-> NADP+ + 3-hydroxytetracosanoyl-coa in the cytosol. RE0574 (EC 1.1.1.330), no gene assigned.
- 3-hydroxytetracosanoyl-coa <-> h2o + (2e)-tetracosenoyl-coa in the cytosol. RE0575, no gene assigned.
- H+ + NADPH + (2e)-tetracosenoyl-coa <-> NADP+ + Lignoceroyl coenzyme A in the cytosol. RE0576, no gene assigned.
- H+ + Lignoceroyl coenzyme A + malonyl coa c24h33n7o19p3s -> co2 + CoA + 3-oxohexacosyl coenzyme a in the cytosol. Very-Long-Chain 3-Oxoacyl Coenzyme A Synthase, encoded by Elovl5 or Elovl1 or Elovl4 or Elovl3 or Elovl7 or LOC100763438 or Elovl2.
- H+ + NADPH + 3-oxohexacosyl coenzyme a -> NADP+ + 3-hydroxyhexacosanoyl coenzyme a in the cytosol. Very-Long-Chain 3-Oxoacyl Coenzyme A Reductase, encoded by Hsd17b12.
- 3-hydroxyhexacosanoyl coenzyme a -> h2o + (2e)-hexacosenoyl coenzyme a in the cytosol. Very-Long-Chain (3R)-3-Hydroxyacyl Coenzyme A Dehydratase, encoded by Hacd3 or Higd2a or Hacd1 or Hacd4 or Hacd2.
- H+ + NADPH + (2e)-hexacosenoyl coenzyme a -> NADP+ + hexacosanoyl coa n c260coa c47h82n7o17p3s in the cytosol. Very-Long-Chain Enoyl Coenzyme A Reductase, encoded by Tecr or Tecrl.
- atp c10h12n5o13p3 + CoA + Hexacosanoic acid <-> amp c10h12n5o7p + diphosphate + hexacosanoyl coa n c260coa c47h82n7o17p3s in the cytosol. fatty-acid--CoA ligase (n-C26:0), encoded by Slc27a5.
- h2o + hexacosanoyl coa n c260coa c47h82n7o17p3s -> H+ + CoA + Hexacosanoic acid in the cytosol. Palmitoyl Coenzyme A Hydrolase, encoded by LOC100753222 or LOC100753824 or Acot7 or Baat or LOC100756541 or Them5 or Them4 or LOC100772859 or LOC100773433 or LOC118238884.
- h2o + Lignoceroyl coenzyme A -> H+ + CoA + lignoceric acid in the cytosol. acyl-CoA thioesterase (C24:0), encoded by Acot7 or Acot11 or Acot13 or LOC100773433 or Acot6.
- atp c10h12n5o13p3 + CoA + lignoceric acid -> amp c10h12n5o7p + diphosphate + Lignoceroyl coenzyme A in the cytosol. fatty-acid--CoA ligase, encoded by Acsf3 or Slc27a1 or Acsbg2 or LOC100773414 or Slc27a2 or Slc27a3 or Slc27a4 or Slc27a5 or Slc27a6.
- h2o + docosanoyl coenzyme a -> H+ + CoA + behenate, docosanoate in the cytosol. acyl-CoA thioesterase (C22:0), encoded by Acot7 or Acot11 or Acot13 or LOC100773433 or Acot6.
- h2o + arachidyl coenzyme a -> H+ + CoA + arachidic acid in the cytosol. acyl-CoA thioesterase (C20:0), encoded by Acot7 or Acot13 or LOC100773433.
- atp c10h12n5o13p3 + CoA + arachidic acid -> amp c10h12n5o7p + diphosphate + arachidyl coenzyme a in the cytosol. fatty-acid--CoA ligase, encoded by Acsl1 or Acsl3 or Acsl4 or Acsl5 or Acsl6 or Acsbg2 or LOC100773414.
- H+ + stearidonyl coenzyme a + malonyl coa c24h33n7o19p3s -> co2 + CoA + 3-oxo-eicosa-8,11,14,17-all-cis-tetraenoyl-coa in the cytosol. RE3110, encoded by Elovl4 or LOC100763438 or Elovl5 or Elovl2.
- H+ + NADPH + 3-oxo-eicosa-8,11,14,17-all-cis-tetraenoyl-coa <-> NADP+ + 3(s)-hydroxy-all-cis-8,11,14,17-eicosatetraenoyl-coa in the cytosol. RE3112, no gene assigned.
- 3(s)-hydroxy-all-cis-8,11,14,17-eicosatetraenoyl-coa <-> h2o + eicosa-2e,8z,11z,14z,17z-pentaenoyl-coa in the cytosol. RE3113, no gene assigned.
- H+ + NADPH + eicosa-2e,8z,11z,14z,17z-pentaenoyl-coa <-> NADP+ + eicosatetranoyl coenzyme a in the cytosol. RE3106, no gene assigned.
- H+ + NADH + o2 + eicosatetranoyl coenzyme a -> 2 h2o + NAD+ + timnodonyl coenzyme a in the cytosol. fatty acyl-CoA desaturase (n-C20:4CoA -> n-C20:5CoA), encoded by Fads2 or Fads1.
- h2o + timnodonyl coenzyme a -> H+ + CoA + 5,8,11,14,17-eicosapentenoic acid in the cytosol. Palmitoyl Coenzyme A Hydrolase, encoded by LOC100753222 or LOC100753824 or Acot7 or Baat or LOC100756541 or Them5 or Them4 or LOC100772859 or LOC100773433 or LOC118238884.
- atp c10h12n5o13p3 + CoA + 5,8,11,14,17-eicosapentenoic acid -> amp c10h12n5o7p + diphosphate + timnodonyl coenzyme a in the cytosol. fatty-acid--CoA ligase, encoded by Acsl1 or Acsl3 or Acsl4 or Acsl5 or Acsl6 or Acsbg1 or Slc27a6.
- H+ + timnodonyl coenzyme a + malonyl coa c24h33n7o19p3s -> co2 + CoA + 3-oxo-docosa-7,10,13,16,19-all-cis-pentaenoyl-coa in the cytosol. RE3120, encoded by Elovl4 or LOC100763438 or Elovl5 or Elovl2.
- H+ + NADPH + 3-oxo-docosa-7,10,13,16,19-all-cis-pentaenoyl-coa <-> NADP+ + 3(s)-hydroxy-docosa-7,10,13,16,19-all-cis-pentaenoyl-coa in the cytosol. RE3121, no gene assigned.
- 3(s)-hydroxy-docosa-7,10,13,16,19-all-cis-pentaenoyl-coa <-> h2o + 2-trans-7,10,13,16,19-all-cis-docosahexaenoyl-coa in the cytosol. RE3122, no gene assigned.
- H+ + NADPH + 2-trans-7,10,13,16,19-all-cis-docosahexaenoyl-coa <-> NADP+ + clupanodonyl coa in the cytosol. RE3119, no gene assigned.
- h2o + clupanodonyl coa -> H+ + CoA + clupanodonic acid in the cytosol. Palmitoyl Coenzyme A Hydrolase, encoded by LOC100753222 or LOC100753824 or Acot7 or Baat or LOC100756541 or Them5 or Them4 or LOC100772859 or LOC100773433 or LOC118238884.
- atp c10h12n5o13p3 + CoA + clupanodonic acid -> amp c10h12n5o7p + diphosphate + clupanodonyl coa in the cytosol. fatty-acid--CoA ligase, encoded by Acsl1 or Acsl3 or Slc27a2 or Slc27a2 or Acsl4 or Acsl6 or LOC100772169 or Acsbg2 or Acsl5 or LOC100773414.
- H+ + 2 o2 + NADPH + 5,8,11,14,17-eicosapentenoic acid -> h2o + NADP+ + pgh3 in the cytosol. Prostaglandin-Endoperoxide Synthase, encoded by Ptgs2 or Ptgs1 or Tbcb.
- h2o + eicosatetranoyl coenzyme a -> H+ + CoA + eicosatetranoic acid in the cytosol. Palmitoyl Coenzyme A Hydrolase, encoded by LOC100753222 or LOC100753824 or Acot7 or Baat or LOC100756541 or Them5 or Them4 or LOC100772859 or LOC100773433 or LOC118238884.
- atp c10h12n5o13p3 + CoA + eicosatetranoic acid -> amp c10h12n5o7p + diphosphate + eicosatetranoyl coenzyme a in the cytosol. fatty-acid--CoA ligase, encoded by Acsl1 or Acsl3 or Acsl4 or Acsl5 or Acsl6 or Acsbg1 or Slc27a6.
- H+ + o2 + NADPH + eicosatetranoyl coenzyme a -> 2 h2o + NADP+ + timnodonyl coenzyme a in the cytosol. HMR 2484, encoded by Fads2 or Fads1 or Fads3.
- H+ + eicosatetranoyl coenzyme a + malonyl coa c24h33n7o19p3s -> co2 + CoA + 3-oxo-docosa-10,13,16,19-all-cis-tetraenoyl-coa in the cytosol. RE3170, encoded by Elovl4 or LOC100763438 or Elovl5 or Elovl2.
- H+ + NADPH + 3-oxo-docosa-10,13,16,19-all-cis-tetraenoyl-coa <-> NADP+ + 3(s)-hydroxy-docosa-10,13,16,19-all-cis-tetraenoyl-coa in the cytosol. RE3171, no gene assigned.
- 3(s)-hydroxy-docosa-10,13,16,19-all-cis-tetraenoyl-coa <-> h2o + trans,cis,cis,cis,cis-2,10,13,16,19-docosapentaenoyl-coa in the cytosol. RE3172, no gene assigned.
- H+ + NADPH + trans,cis,cis,cis,cis-2,10,13,16,19-docosapentaenoyl-coa <-> NADP+ + all-cis-10,13,16,19-docosatetraenoyl-coa in the cytosol. RE3169, no gene assigned.
- atp c10h12n5o13p3 + CoA + 10z,13z,16z,19z-docosatetraenoic acid <-> amp c10h12n5o7p + diphosphate + all-cis-10,13,16,19-docosatetraenoyl-coa in the cytosol. Long-Chain-Fatty-Acid Coenzyme A Ligase, encoded by Acsl4 or Acsbg1 or Acsl3 or Acsbg2 or Slc27a2 or Acsl1 or Acsl6 or Acsl5.
- h2o + all-cis-10,13,16,19-docosatetraenoyl-coa -> H+ + CoA + 10z,13z,16z,19z-docosatetraenoic acid in the cytosol. Palmitoyl Coenzyme A Hydrolase, encoded by LOC100753222 or LOC100753824 or Acot7 or Baat or LOC100756541 or Them5 or Them4 or LOC100772859 or LOC100773433 or LOC118238884.
- H+ + malonyl coa c24h33n7o19p3s + all-cis-10,13,16,19-docosatetraenoyl-coa -> co2 + CoA + 3-oxo-tetracosa-12,15,18,21-all-cis-tetraenoyl-coa in the cytosol. RE3174, encoded by Elovl4 or LOC100763438 or Elovl5 or Elovl2.
- H+ + NADPH + 3-oxo-tetracosa-12,15,18,21-all-cis-tetraenoyl-coa <-> NADP+ + 3(s)-hydroxy-tetracosa-12,15,18,21-all-cis-tetraenoyl-coa in the cytosol. RE3175, no gene assigned.
- H+ + NADPH + 3-oxo-tetracosa-9,12,15,18-all-cis-tetraenoyl-coa <-> NADP+ + 3(s)-hydroxy-tetracosa-12,15,18,21-all-cis-tetraenoyl-coa in the cytosol. RE3154, no gene assigned.
- 3(s)-hydroxy-tetracosa-12,15,18,21-all-cis-tetraenoyl-coa <-> h2o + trans,cis,cis,cis,cis-2,12,15,18,21-tetracosapentaenoyl-coa in the cytosol. RE3176, no gene assigned.
- H+ + NADPH + trans,cis,cis,cis,cis-2,12,15,18,21-tetracosapentaenoyl-coa <-> NADP+ + all-cis-12,15,18,21-tetracosatetraenoyl-coa in the cytosol. RE3173, no gene assigned.
- atp c10h12n5o13p3 + CoA + 12z,15z,18z,21z-tetracosatetraenoic acid <-> amp c10h12n5o7p + diphosphate + all-cis-12,15,18,21-tetracosatetraenoyl-coa in the cytosol. Long-Chain-Fatty-Acid Coenzyme A Ligase, encoded by Acsl4 or Acsbg1 or Acsl3 or Acsbg2 or Slc27a2 or Acsl1 or Acsl6 or Acsl5.
- h2o + all-cis-12,15,18,21-tetracosatetraenoyl-coa -> H+ + CoA + 12z,15z,18z,21z-tetracosatetraenoic acid in the cytosol. Palmitoyl Coenzyme A Hydrolase, encoded by LOC100753222 or LOC100753824 or Acot7 or Baat or LOC100756541 or Them5 or Them4 or LOC100772859 or LOC100773433 or LOC118238884.
- h2o + (9Z,12Z,15Z-Octadecatrienoyl) coenzyme A -> H+ + CoA + alpha-linolenic acid, c18:3, n-3 in the cytosol. acyl-CoA thioesterase (C18:32), encoded by Acot7 or Acot11 or Acot13 or LOC100773433.
- atp c10h12n5o13p3 + CoA + alpha-linolenic acid, c18:3, n-3 -> amp c10h12n5o7p + diphosphate + (9Z,12Z,15Z-Octadecatrienoyl) coenzyme A in the cytosol. fatty-acid--CoA ligase (EC 6.2.1.3), encoded by Acsl1 or Acsl3 or Acsbg1 or Acsl4 or Acsl6 or LOC100772169 or Acsbg2 or Acsl5 or LOC100773414 or Slc27a3.
- H+ + o2 + NADPH + (9Z,12Z,15Z-Octadecatrienoyl) coenzyme A -> 2 h2o + NADP+ + stearidonyl coenzyme a in the cytosol. HMR 2472, encoded by Fads2 or Fads1 or Fads3.
- H+ + (9Z,12Z,15Z-Octadecatrienoyl) coenzyme A + malonyl coa c24h33n7o19p3s -> co2 + CoA + 3-oxoeicosa-cis,cis,cis-11,14,17-trienoyl coenzyme a in the cytosol. Very-Long-Chain 3-Oxoacyl Coenzyme A Synthase, encoded by Elovl5 or Elovl1 or Elovl4 or Elovl3 or Elovl7 or LOC100763438 or Elovl2.
- H+ + NADPH + 3-oxoeicosa-cis,cis,cis-11,14,17-trienoyl coenzyme a -> NADP+ + (3s)-hydroxy-eicosa-cis,cis,cis-11,14,17-trienoyl coenzyme a in the cytosol. Very-Long-Chain 3-Oxoacyl Coenzyme A Reductase, encoded by Hsd17b12.
- (3s)-hydroxy-eicosa-cis,cis,cis-11,14,17-trienoyl coenzyme a -> h2o + trans,cis,cis,cis-2,11,14,17-eicosatetraenoyl coenzyme a in the cytosol. Very-Long-Chain (3R)-3-Hydroxyacyl Coenzyme A Dehydratase, encoded by Hacd3 or Higd2a or Hacd1 or Hacd4 or Hacd2.
- H+ + NADPH + trans,cis,cis,cis-2,11,14,17-eicosatetraenoyl coenzyme a -> NADP+ + 11z,14z,17z-eicosatrienoyl coenzyme a in the cytosol. Very-Long-Chain Enoyl Coenzyme A Reductase, encoded by Tecr or Tecrl.
- atp c10h12n5o13p3 + CoA + 11z,14z,17z-eicosatrienoic acid <-> amp c10h12n5o7p + diphosphate + 11z,14z,17z-eicosatrienoyl coenzyme a in the cytosol. Long-Chain-Fatty-Acid Coenzyme A Ligase, encoded by Acsl4 or Acsbg1 or Acsl3 or Acsbg2 or Slc27a2 or Acsl1 or Acsl6 or Acsl5.
- h2o + 11z,14z,17z-eicosatrienoyl coenzyme a -> H+ + CoA + 11z,14z,17z-eicosatrienoic acid in the cytosol. Palmitoyl Coenzyme A Hydrolase, encoded by LOC100753222 or LOC100753824 or Acot7 or Baat or LOC100756541 or Them5 or Them4 or LOC100772859 or LOC100773433 or LOC118238884.
- H+ + malonyl coa c24h33n7o19p3s + 11z,14z,17z-eicosatrienoyl coenzyme a -> co2 + CoA + 3-oxo-docosa-13,16,19-all-cis-trienoyl coenzyme a in the cytosol. Very-Long-Chain 3-Oxoacyl Coenzyme A Synthase, encoded by Elovl5 or Elovl1 or Elovl4 or Elovl3 or Elovl7 or LOC100763438 or Elovl2.
- H+ + NADPH + 3-oxo-docosa-13,16,19-all-cis-trienoyl coenzyme a -> NADP+ + 3(s)-hydroxy-docosa-13,16,19-all-cis-trienoyl coenzyme a in the cytosol. Very-Long-Chain 3-Oxoacyl Coenzyme A Reductase, encoded by Hsd17b12.
- 3(s)-hydroxy-docosa-13,16,19-all-cis-trienoyl coenzyme a -> h2o + trans,cis,cis,cis-2,13,16,19-docosatetraenoyl coenzyme a in the cytosol. Very-Long-Chain (3R)-3-Hydroxyacyl Coenzyme A Dehydratase, encoded by Hacd3 or Higd2a or Hacd1 or Hacd4 or Hacd2.
- H+ + NADPH + trans,cis,cis,cis-2,13,16,19-docosatetraenoyl coenzyme a -> NADP+ + 13z,16z,19z-docosatrienoyl coenzyme a in the cytosol. Very-Long-Chain Enoyl Coenzyme A Reductase, encoded by Tecr or Tecrl.
- atp c10h12n5o13p3 + CoA + 13z,16z,19z-docosatrienoic acid <-> amp c10h12n5o7p + diphosphate + 13z,16z,19z-docosatrienoyl coenzyme a in the cytosol. Long-Chain-Fatty-Acid Coenzyme A Ligase, encoded by Acsl4 or Acsbg1 or Acsl3 or Acsbg2 or Slc27a2 or Acsl1 or Acsl6 or Acsl5.
- h2o + 13z,16z,19z-docosatrienoyl coenzyme a -> H+ + CoA + 13z,16z,19z-docosatrienoic acid in the cytosol. Palmitoyl Coenzyme A Hydrolase, encoded by LOC100753222 or LOC100753824 or Acot7 or Baat or LOC100756541 or Them5 or Them4 or LOC100772859 or LOC100773433 or LOC118238884.
- atp c10h12n5o13p3 + CoA + tridecanoic acid <-> amp c10h12n5o7p + diphosphate + tridecanoyl coenzyme a in the cytosol. Long-Chain-Fatty-Acid Coenzyme A Ligase, encoded by Acsl4 or Acsbg1 or Acsl3 or Acsbg2 or Slc27a2 or Acsl1 or Acsl6 or Acsl5.
- h2o + tridecanoyl coenzyme a -> H+ + CoA + tridecanoic acid in the cytosol. Palmitoyl Coenzyme A Hydrolase, encoded by LOC100753222 or LOC100753824 or Acot7 or Baat or LOC100756541 or Them5 or Them4 or LOC100772859 or LOC100773433 or LOC118238884.
- H+ + NADPH + 3-oxooctadecanoyl-coa(4-) <-> NADP+ + 3-hydroxyoctadecanoyl-coa(4-) in the cytosol. RE0581 (EC 1.1.1.211, 1.1.1.330), no gene assigned.
- FAD + arachidyl coenzyme a -> FADH2 + trans-2-icosenoyl-CoA(4-) in the mitochondrion. acyl-CoA dehydrogenase (n-C20:0), encoded by Acadm or Acadl or Acadvl or Acad9.
- h2o + trans-2-icosenoyl-CoA(4-) <-> 3-hydroxyeicosanoyl-coa (4-) in the mitochondrion. 3-hydroxyacyl-CoA dehydratase (n-C20:0), encoded by Hadha.
- NAD+ + 3-hydroxyeicosanoyl-coa (4-) -> H+ + NADH + 3-oxoicosanoyl-coa(4-) in the mitochondrion. 3-hydroxyacyl-CoA dehydrogenase (n-C20:0), encoded by Hadha or Hadh.
- CoA + 3-oxoicosanoyl-coa(4-) -> acetyl-coa + stearoyl-coa (n-c18:0coa) in the mitochondrion. acetyl-CoA C-acyltransferase (n-C20:0), encoded by Acaa2 or Hadhb.
- h2o + arachidyl coenzyme a <-> CoA + H+ + arachidate in the mitochondrion. RE0577, encoded by LOC100772859 or Acot7.
- CoA + Docosa-4,7,10,13,16-pentaenoyl carnitine -> l-carnitine + docosa-4,7,10,13,16-pentaenoyl coenzyme a in the mitochondrion. carnitine transferase, encoded by Cpt2.
- h2o + malonyl coa c24h33n7o19p3s -> CoA + H+ + malonate; propanedioate in the mitochondrion. Malonyl-CoA hydrolase, encoded by LOC100761464.
- CoA + atp c10h12n5o13p3 + malonate; propanedioate -> amp c10h12n5o7p + diphosphate + malonyl coa c24h33n7o19p3s in the mitochondrion. EC 6.2.1.76 malonate--CoA ligase, encoded by Acsf3.
- FAD + 5-octenoyl coenzyme a -> FADH2 + (2e,5z)-octadienoyl-coa in the mitochondrion. acyl-CoA dehydrogenase (n-3,C8:1), encoded by Acads or Acadm or Acadsb or Acadl.
- h2o + (2e,5z)-octadienoyl-coa <-> 3(S)-hydroxy-(5Z)-Octenoyl-CoA in the mitochondrion. 3-hydroxyacyl-CoA dehydratase (n-3,C8:1), encoded by Hadha.
- NAD+ + 3(S)-hydroxy-(5Z)-Octenoyl-CoA -> H+ + NADH + 3-oxo-(5Z)-Octenoyl-CoA in the mitochondrion. 3-hydroxyacyl-CoA dehydrogenase (n-3,C8:1), encoded by Hadha.
- CoA + 3-oxo-(5Z)-Octenoyl-CoA -> acetyl-coa + 3-hexenoyl coenzyme a in the mitochondrion. acetyl-CoA C-acyltransferase (n-3,C8:1), encoded by Acaa2 or Hadhb.
- h2o + CoA + NAD+ + FAD + 5-octenoyl coenzyme a -> acetyl-coa + H+ + NADH + FADH2 + 3-hexenoyl coenzyme a in the mitochondrion. Fatty Acid Beta Oxidation (C8:1->C6:1), Mitochondrial, encoded by Acadm and Echs1 and Hadh and Acaa2.
- h2o + 2-trans-7-cis-decadienoyl-coa <-> (S)-3-hydroxy-(7Z)-decanoyl-CoA in the peroxisome. 3-hydroxyacyl-CoA dehydratase (n-3,C10:2), encoded by Hsd17b4 or Ehhadh.
- NAD+ + (S)-3-hydroxy-(7Z)-decanoyl-CoA -> H+ + NADH + (S)-3-oxo-(7Z)-decanoyl-CoA in the peroxisome. 3-hydroxyacyl-CoA dehydrogenase (n-3,C10:2), encoded by Hsd17b4 or Ehhadh.
- CoA + (S)-3-oxo-(7Z)-decanoyl-CoA -> acetyl-coa + 5-octenoyl coenzyme a in the peroxisome. acetyl-CoA C-acyltransferase (n-3,C10:2), encoded by LOC100754813 or LOC100753943.
- acetyl-coa + l-carnitine <-> CoA + o acetylcarnitine c9h17no4 in the peroxisome. carnitine O-acetyltransferase, reverse direction, peroxisomal (EC 2.3.1.7), encoded by Crat.
- h2o + acetyl-coa -> H+ + CoA + acetate in the peroxisome. Choloyl Coenzyme A Hydrolase, encoded by LOC100761464.
- CoA + 3-ketopalmitoleoyl-CoA <-> acetyl-coa + cis-7-tetradecenoyl-CoA in the peroxisome. Acetyl Coenzyme A C-Acyltransferase, encoded by LOC100754813 or Scp2.
- CoA + 3-oxomyrist-7-enoyl coenzyme a <-> acetyl-coa + (5z)-dodecenoyl-coa in the peroxisome. Acetyl Coenzyme A C-Acyltransferase, encoded by LOC100754813 or Scp2.
- 2 H+ + CoA + (6Z,9Z,12Z,15Z,18Z)-3-oxotetracosapentaenoyl-CoA(4-) <-> acetyl-coa + adrenyl coenzyme a in the peroxisome. Acetyl Coenzyme A C-Acyltransferase, encoded by LOC100754813 or Scp2.
- o2 + adrenyl coenzyme a -> hydrogen peroxide + 2e,7z,10z,13z,16z-docosapentaenoyl-coa in the peroxisome. acyl-CoA oxidase (n-6,C22:4), encoded by Acox1.
- h2o + 2e,7z,10z,13z,16z-docosapentaenoyl-coa <-> 3(s)-hydroxy-cis-15-tetracosaenoyl-coa in the peroxisome. 3-hydroxyacyl-CoA dehydratase (n-6,C22:4), encoded by Hsd17b4 or Ehhadh.
- NAD+ + 3(s)-hydroxy-cis-15-tetracosaenoyl-coa -> H+ + NADH + 3-oxo-cis-15-tetracosaenoyl-coa in the peroxisome. 3-hydroxyacyl-CoA dehydrogenase (n-6,C22:4), encoded by Hsd17b4 or Ehhadh.
- CoA + 3-oxo-cis-15-tetracosaenoyl-coa -> acetyl-coa + c20:4-coa in the peroxisome. acetyl-CoA C-acyltransferase (n-6,C22:4), encoded by LOC100754813 or LOC100753943.
- o2 + c20:4-coa -> hydrogen peroxide + 2-trans-cis,cis,cis,cis-4,8,11,14-eicosapentaenoyl-coa in the peroxisome. acyl-CoA oxidase (n-6,C20:4), encoded by Acox1.
- h2o + 2-trans-cis,cis,cis,cis-4,8,11,14-eicosapentaenoyl-coa <-> (S)-3-hyroxy-(5Z,8Z,11Z,14Z)-eicosatetraenoyl-CoA in the peroxisome. 3-hydroxyacyl-CoA dehydratase (n-6,C20:4), encoded by Hsd17b4 or Ehhadh.
- NAD+ + (S)-3-hyroxy-(5Z,8Z,11Z,14Z)-eicosatetraenoyl-CoA -> H+ + NADH + 3-oxo-(5Z,8Z,11Z,14Z)-eicosatetraenoyl-CoA in the peroxisome. 3-hydroxyacyl-CoA dehydrogenase (n-6,C20:4), encoded by Hsd17b4 or Ehhadh.
- CoA + 3-oxo-(5Z,8Z,11Z,14Z)-eicosatetraenoyl-CoA -> acetyl-coa + (3Z,6Z,9Z,12Z)-octadecatetraenoyl-CoA in the peroxisome. acetyl-CoA C-acyltransferase (n-6,C20:4), encoded by LOC100754813 or LOC100753943.
- (3Z,6Z,9Z,12Z)-octadecatetraenoyl-CoA <-> (2Z,6Z,9Z,12Z)-octadecatetraenoyl-CoA in the peroxisome. Dodecenoyl-CoA isomerase (n-3,C18:4), encoded by Eci2 or Ehhadh.
- h2o + (2Z,6Z,9Z,12Z)-octadecatetraenoyl-CoA <-> (S)-3-hydroxy-(6Z,9Z,12Z,15Z)-ocatadecatetraenoyl-CoA in the peroxisome. 3-hydroxyacyl-CoA dehydratase (n-6,C18:3), encoded by Hsd17b4 or Ehhadh.
- h2o + (2Z,6Z,9Z,12Z,15Z)-octadecapentenoyl-CoA <-> (S)-3-hydroxy-(6Z,9Z,12Z,15Z)-ocatadecatetraenoyl-CoA in the peroxisome. 3-hydroxyacyl-CoA dehydratase (n-3,C18:4), encoded by Hsd17b4 or Ehhadh.
- h2o + 2e,6z,9z,12z-octadecatetraenoyl coenzyme a <-> (S)-3-hydroxy-(6Z,9Z,12Z,15Z)-ocatadecatetraenoyl-CoA in the peroxisome. Enoyl Coenzyme A Hydratase, encoded by Ehhadh.
- NAD+ + (S)-3-hydroxy-(6Z,9Z,12Z,15Z)-ocatadecatetraenoyl-CoA -> H+ + NADH + 3-oxo-(6Z,9Z,12Z,15Z)-ocatadecatetraenoyl-CoA in the peroxisome. 3-hydroxyacyl-CoA dehydrogenase (n-6,C18:3), encoded by Hsd17b4 or Ehhadh.
- CoA + 3-oxo-(6Z,9Z,12Z,15Z)-ocatadecatetraenoyl-CoA -> acetyl-coa + (4Z,7Z,10Z,13Z)-hexadecatetraenoyl-CoA in the peroxisome. acetyl-CoA C-acyltransferase (n-3,C18:4), encoded by LOC100754813 or LOC100753943.
- h2o [peroxisome] + o2 [peroxisome] + CoA [peroxisome] + NADPH [mitochondrion] + NAD+ [peroxisome] + (4Z,7Z,10Z,13Z)-hexadecatetraenoyl-CoA [peroxisome] -> hydrogen peroxide [peroxisome] + acetyl-coa [peroxisome] + NADP+ [peroxisome] + NADH [peroxisome] + cis,cis,cis-5,8,11-tetradecatrienoyl-coa [peroxisome]. Beta oxidation of fatty acid, encoded by Acox1 and (Hsd17b4 or Ehhadh) and (Scp2 or LOC100753943 or LOC100754813) and Decr2.
- o2 + cis,cis,cis-5,8,11-tetradecatrienoyl-coa -> hydrogen peroxide + (2Z,5Z,8Z,11Z)-tetradecatetraenoyl-CoA in the peroxisome. acyl-CoA oxidase (n-3,C14:3), encoded by Acox1.
- h2o + (2Z,5Z,8Z,11Z)-tetradecatetraenoyl-CoA <-> (S)-3-hydroxy-(5Z,8Z,11Z)-tetradecatrienoyl-CoA in the peroxisome. 3-hydroxyacyl-CoA dehydratase (n-3,C14:3), encoded by Hsd17b4 or Ehhadh.
- NAD+ + (S)-3-hydroxy-(5Z,8Z,11Z)-tetradecatrienoyl-CoA -> H+ + NADH + 3-oxo-(5Z,8Z,11Z)-tetradecatrienoyl-CoA in the peroxisome. 3-hydroxyacyl-CoA dehydrogenase (n-3,C14:3), encoded by Hsd17b4 or Ehhadh.
- CoA + 3-oxo-(5Z,8Z,11Z)-tetradecatrienoyl-CoA -> acetyl-coa + cis,cis,cis-3,6,9-dodecatrienoyl-coa in the peroxisome. acetyl-CoA C-acyltransferase (n-3,C14:3), encoded by LOC100754813 or LOC100753943.
- cis,cis,cis-3,6,9-dodecatrienoyl-coa <-> (2e,6z,9z)-dodecatrienoyl-coa in the peroxisome. Dodecenoyl-CoA isomerase (n-3,C12:3), encoded by Eci2 or Ehhadh.
- h2o + (2e,6z,9z)-dodecatrienoyl-coa <-> (S)-3-hydroxy-(6Z,9Z)-dodecadienoyl-CoA in the peroxisome. 3-hydroxyacyl-CoA dehydratase (n-3,C12:3), encoded by Hsd17b4 or Ehhadh.
- NAD+ + (S)-3-hydroxy-(6Z,9Z)-dodecadienoyl-CoA -> H+ + NADH + (S)-3-hydroxy-(6Z,9Z)-dodecadienoyl-CoA in the peroxisome. 3-hydroxyacyl-CoA dehydrogenase (n-3,C12:3), encoded by Hsd17b4 or Ehhadh.
- CoA + (S)-3-hydroxy-(6Z,9Z)-dodecadienoyl-CoA -> acetyl-coa + (4z,7z)-decadienoyl-coa in the peroxisome. acetyl-CoA C-acyltransferase (n-3,C12:3), encoded by LOC100754813 or LOC100753943.
- h2o + o2 + CoA + NADPH + NAD+ + (4z,7z)-decadienoyl-coa -> hydrogen peroxide + acetyl-coa + NADP+ + NADH + 5-octenoyl coenzyme a in the peroxisome. Beta oxidation of fatty acid, encoded by Acox1 and (Hsd17b4 or Ehhadh or Eci2) and (Scp2 or LOC100753943 or LOC100754813) and Decr2.
- o2 + 5-octenoyl coenzyme a -> hydrogen peroxide + (2e,5z)-octadienoyl-coa in the peroxisome. acyl-CoA oxidase (n-3,C8:1), encoded by Acox1.
- h2o + (2e,5z)-octadienoyl-coa <-> 3(S)-hydroxy-(5Z)-Octenoyl-CoA in the peroxisome. 3-hydroxyacyl-CoA dehydratase (n-3,C8:1), encoded by Hsd17b4 or Ehhadh.
- NAD+ + 3(S)-hydroxy-(5Z)-Octenoyl-CoA -> H+ + NADH + 3-oxo-(5Z)-Octenoyl-CoA in the peroxisome. 3-hydroxyacyl-CoA dehydrogenase (n-3,C8:1), encoded by Hsd17b4 or Ehhadh.
- CoA + 3-oxo-(5Z)-Octenoyl-CoA -> acetyl-coa + 3-hexenoyl coenzyme a in the peroxisome. acetyl-CoA C-acyltransferase (n-3,C8:1), encoded by LOC100754813 or LOC100753943.
- trans-hex-2-enoyl-coa <-> 3-hexenoyl coenzyme a in the peroxisome. Dodecenoyl-CoA isomerase (n-3,C8:1), encoded by Eci2 or Ehhadh.
- l-carnitine + 5-octenoyl coenzyme a -> CoA + c8:1fatty acyl-carnitine, derived from c18:3 in the peroxisome. Beta oxidation of fatty acid, encoded by Crat or Crot.
- c8:1fatty acyl-carnitine, derived from c18:3 [peroxisome] -> c8:1fatty acyl-carnitine, derived from c18:3 [cytosol]. Beta oxidation of fatty acid, no gene assigned.
- c8:1fatty acyl-carnitine, derived from c18:3 [cytosol] -> c8:1fatty acyl-carnitine, derived from c18:3 [mitochondrion]. Beta oxidation of fatty acid, encoded by Slc25a20.
- CoA + c8:1fatty acyl-carnitine, derived from c18:3 -> l-carnitine + 5-octenoyl coenzyme a in the mitochondrion. C8:1 (from C18:3) transport into the mitochondria, encoded by Cpt2.
- h2o + o2 + CoA + NAD+ + 5-octenoyl coenzyme a -> hydrogen peroxide + H+ + acetyl-coa + NADH + 3-hexenoyl coenzyme a in the peroxisome. Fatty Acid Beta Oxidation (C8:1->C6:1), Peroxisomal, encoded by Acox1 and Ehhadh and Hsd17b4 and LOC100754813.
- o2 + (4z,7z)-decadienoyl-coa -> hydrogen peroxide + 2-trans-4-cis-7-cis-decatrienoyl-coa in the peroxisome. acyl-CoA oxidase (n-3,C10:2), encoded by Acox1.
- H+ + NADPH + 2-trans-4-cis-7-cis-decatrienoyl-coa <-> NADP+ + (3z,7z)-decadienoyl-coa in the peroxisome. 2,4 Dienoyl-CoA reductase (n-3,C10:2), encoded by Decr2 or Pecr.
- 2-trans-7-cis-decadienoyl-coa <-> (3z,7z)-decadienoyl-coa in the peroxisome. Dodecenoyl-CoA isomerase (n-3,C10:2), encoded by Eci2 or Ehhadh.
- h2o + CoA + NAD+ + (2e,6z,9z)-dodecatrienoyl-coa -> H+ + acetyl-coa + NADH + (4z,7z)-decadienoyl-coa in the peroxisome. Fatty Acid Beta Oxidation (C12:3->C10:2), Peroxisomal, encoded by (Hsd17b4 or Ehhadh) and (Scp2 or LOC100753943 or LOC100754813).
- h2o + CoA + NAD+ + cis,cis,cis-3,6,9-dodecatrienoyl-coa -> H+ + acetyl-coa + NADH + (4z,7z)-decadienoyl-coa in the peroxisome. Beta oxidation of fatty acid, encoded by Hsd17b4 or (Ehhadh and Scp2) or LOC100753943 or LOC100754813.
- h2o + o2 + CoA + NAD+ + cis,cis,cis-5,8,11-tetradecatrienoyl-coa -> hydrogen peroxide + H+ + acetyl-coa + NADH + cis,cis,cis-3,6,9-dodecatrienoyl-coa in the peroxisome. Fatty Acid Beta Oxidation (C14:3->C12:3), Peroxisomal, encoded by Acox1 and Ehhadh and Hsd17b4 and LOC100754813.
- o2 + (4Z,7Z,10Z,13Z)-hexadecatetraenoyl-CoA -> hydrogen peroxide + (2Z,4Z,7Z,10Z,13Z)-hexadecapentenoyl-CoA in the peroxisome. acyl-CoA oxidase (n-3,C16:4), encoded by Acox1.
- H+ + NADPH + (2Z,4Z,7Z,10Z,13Z)-hexadecapentenoyl-CoA <-> NADP+ + (3Z,7Z,10Z,13Z)-hexadecatetraenoyl-CoA in the peroxisome. 2,4 Dienoyl-CoA reductase (n-3,C16:4), encoded by Decr2 or Pecr.
- (3Z,7Z,10Z,13Z)-hexadecatetraenoyl-CoA <-> (2Z,7Z,10Z,13Z)-hexadecatetraenoyl-CoA in the peroxisome. Dodecenoyl-CoA isomerase (n-3,C16:4), encoded by Eci2 or Ehhadh.
- h2o + (2Z,7Z,10Z,13Z)-hexadecatetraenoyl-CoA <-> (S)-3-hydroxy-(7Z,10Z,13Z)-hexadecatrienoyl-CoA in the peroxisome. 3-hydroxyacyl-CoA dehydratase (n-3,C16:3), encoded by Hsd17b4 or Ehhadh.
- NAD+ + (S)-3-hydroxy-(7Z,10Z,13Z)-hexadecatrienoyl-CoA -> H+ + NADH + 3-oxo-(7Z,10Z,13Z)-hexadecatrienoyl-CoA in the peroxisome. 3-hydroxyacyl-CoA dehydrogenase (n-3,C16:3), encoded by Hsd17b4 or Ehhadh.
- CoA + 3-oxo-(7Z,10Z,13Z)-hexadecatrienoyl-CoA -> acetyl-coa + cis,cis,cis-5,8,11-tetradecatrienoyl-coa in the peroxisome. acetyl-CoA C-acyltransferase (n-3,C16:3), encoded by LOC100754813 or LOC100753943.
- h2o + CoA + NAD+ + (2Z,7Z,10Z,13Z)-hexadecatetraenoyl-CoA -> H+ + acetyl-coa + NADH + cis,cis,cis-5,8,11-tetradecatrienoyl-coa in the peroxisome. Fatty Acid Beta Oxidation (C16:4->C14:3), Peroxisomal, encoded by Ehhadh and Hsd17b4 and (Scp2 or LOC100753943 or LOC100754813).
- CoA + 3-oxo-(6Z,9Z,12Z,15Z)-ocatadecatetraenoyl-CoA -> acetyl-coa + 4z,7z,10z-hexadecatrienoyl coenzyme a in the peroxisome. acetyl-CoA C-acyltransferase (n-6,C18:3), encoded by LOC100754813 or LOC100753943 or Scp2.
- o2 + 4z,7z,10z-hexadecatrienoyl coenzyme a -> hydrogen peroxide + (2Z,4Z,7Z,10Z)-hexadecatetraenoyl-CoA in the peroxisome. acyl-CoA oxidase (n-6,C16:3), encoded by Acox1.
- H+ + NADPH + (2Z,4Z,7Z,10Z)-hexadecatetraenoyl-CoA <-> NADP+ + 3z,7z,10z-hexadecatrienoyl coenzyme a in the peroxisome. 2,4 Dienoyl-CoA reductase (n-6,C16:3), encoded by Decr2 or Pecr.
- trans,cis,cis-2,7,10-hexadecatrienoyl-coa <-> 3z,7z,10z-hexadecatrienoyl coenzyme a in the peroxisome. Dodecenoyl-CoA isomerase (n-6,C16:3), encoded by Eci2 or Ehhadh.
- H+ + NADPH + (2E,4Z,7Z,10Z)-hexadecatetraenoyl-CoA <-> NADP+ + 3z,7z,10z-hexadecatrienoyl coenzyme a in the peroxisome. 2,4-Dienoyl Coenzyme A Reductase (NADPH), encoded by Decr2.
- H+ + NADPH + (2Z,4Z,7Z,10Z)-hexadecatetraenoyl-CoA -> NADP+ + 3,7,10-hexadecatrienoyl coenzyme a in the peroxisome. Fatty Acid Beta Oxidation (C16:4->C16:3), Peroxisomal, encoded by Decr2.
- 3,7,10-hexadecatrienoyl coenzyme a -> 2,7,10-hexadecatrienoyl coenzyme a in the peroxisome. Isomerization (C16:3), Peroxisomal, encoded by Ehhadh or Eci2.
- h2o + CoA + NAD+ + 2,7,10-hexadecatrienoyl coenzyme a -> H+ + acetyl-coa + NADH + cis,cis-myristo-5,8-dienoyl coenzyme a in the peroxisome. Fatty Acid Beta Oxidation (C16:3->C14:2), Peroxisomal, encoded by Ehhadh and Hsd17b4 and LOC100754813.
- o2 + cis,cis-myristo-5,8-dienoyl coenzyme a -> hydrogen peroxide + trans-2-cis,cis-5,8-tetradecatrienoyl coenzyme a in the peroxisome. acyl-CoA oxidase (n-6,C14:2), encoded by Acox1.
- FAD + cis,cis-myristo-5,8-dienoyl coenzyme a <-> FADH2 + trans-2-cis,cis-5,8-tetradecatrienoyl coenzyme a in the peroxisome. RE1518X, encoded by Acox1 or Acox3.
- h2o + trans-2-cis,cis-5,8-tetradecatrienoyl coenzyme a <-> 3(s)-hydroxy-5z,8z-tetradecadienoyl coenzyme a in the peroxisome. 3-hydroxyacyl-CoA dehydratase (n-6,C14:2), encoded by Hsd17b4 or Ehhadh.
- NAD+ + 3(s)-hydroxy-5z,8z-tetradecadienoyl coenzyme a -> H+ + NADH + 3-oxo-cis,cis-5,8-tetradecadienoyl-coa in the peroxisome. 3-hydroxyacyl-CoA dehydrogenase (n-6,C14:2), encoded by Hsd17b4 or Ehhadh.
- CoA + 3-oxo-cis,cis-5,8-tetradecadienoyl-coa -> acetyl-coa + cis,cis-3,6-dodecadienoyl coenzyme a in the peroxisome. acetyl-CoA C-acyltransferase (n-6,C14:2), encoded by LOC100754813 or LOC100753943.
- (2-trans,6-cis)-dodeca-2,6-dienoyl-CoA <-> cis,cis-3,6-dodecadienoyl coenzyme a in the peroxisome. Dodecenoyl-CoA isomerase (n-6,C14:2), encoded by Eci2 or Ehhadh.
- cis,cis-3,6-dodecadienoyl coenzyme a -> 2,6-dodecadienoyl coenzyme a in the peroxisome. Isomerization (C12:2), Peroxisomal, encoded by Ehhadh or Eci2.
- h2o + CoA + NAD+ + 2,6-dodecadienoyl coenzyme a -> H+ + acetyl-coa + NADH + 4-cis-decenoyl-coa (c10:1 fatty acyl-coa, derived from c18:2) in the peroxisome. Fatty Acid Beta Oxidation (C12:2->C10:1), Peroxisomal, encoded by Ehhadh and Hsd17b4 and LOC100754813.
- o2 + 4-cis-decenoyl-coa (c10:1 fatty acyl-coa, derived from c18:2) -> hydrogen peroxide + 2-trans-4-cis-decadienoyl-coa in the peroxisome. acyl-CoA oxidase (n-6,C10:1), encoded by Acox1.
- H+ + NADPH + 2-trans-4-cis-decadienoyl-coa <-> NADP+ + trans-3-decenoyl-CoA in the peroxisome. 2,4 Dienoyl-CoA reductase (n-6,C10:1), encoded by Decr2 or Pecr.
- trans-dec-2-enoyl-coa <-> trans-3-decenoyl-CoA in the peroxisome. Dodecenoyl-CoA isomerase (n-6,C10:1), encoded by Eci2 or Ehhadh.
- FAD + 4-cis-decenoyl-coa (c10:1 fatty acyl-coa, derived from c18:2) <-> FADH2 + 2-trans-4-cis-decadienoyl-coa in the peroxisome. RE1519X, encoded by Acox1 or Acox3.
- 4-cis-decenoyl-coa (c10:1 fatty acyl-coa, derived from c18:2) -> 2 H+ + 2-trans-4-cis-decadienoyl-coa in the peroxisome. Acyl Coenzyme A Oxidase, encoded by Acox3 or Acox1.
- o2 + 2 H+ + cis,cis-3,6-dodecadienoyl coenzyme a -> hydrogen peroxide + (2-trans,6-cis)-dodeca-2,6-dienoyl-CoA in the peroxisome. Dodecenoyl Coenzyme A Isomerase, encoded by Ehhadh or Eci1 or Eci2.
- h2o + (2-trans,6-cis)-dodeca-2,6-dienoyl-CoA <-> (3s)-3-hydroxydodec-cis-6-enoyl-coa in the peroxisome. 3-hydroxyacyl-CoA dehydratase (n-6,C12:2), encoded by Hsd17b4 or Ehhadh.
- NAD+ + (3s)-3-hydroxydodec-cis-6-enoyl-coa -> H+ + NADH + 3-oxolaur-6-cis-enoyl-coa in the peroxisome. 3-hydroxyacyl-CoA dehydrogenase (n-6,C12:1), encoded by Hsd17b4 or Ehhadh.
- CoA + 3-oxolaur-6-cis-enoyl-coa -> acetyl-coa + 4-cis-decenoyl-coa (c10:1 fatty acyl-coa, derived from c18:2) in the peroxisome. acetyl-CoA C-acyltransferase (n-6,C12:1), encoded by LOC100754813 or LOC100753943.
- o2 + 4z,7z,10z-hexadecatrienoyl coenzyme a -> hydrogen peroxide + (2E,4Z,7Z,10Z)-hexadecatetraenoyl-CoA in the peroxisome. Acyl Coenzyme A Oxidase, encoded by Acox3 or Acox1.
- h2o + CoA + NAD+ + (2Z,6Z,9Z,12Z)-octadecatetraenoyl-CoA -> H+ + acetyl-coa + NADH + 4,7,10-hexadecatrienoyl coenzyme a in the peroxisome. Fatty Acid Beta Oxidation (C18:4->C16:3), Peroxisomal, encoded by Ehhadh and Hsd17b4 and (Scp2 or LOC100753943 or LOC100754813).
- o2 + 4,7,10-hexadecatrienoyl coenzyme a -> hydrogen peroxide + (2Z,4Z,7Z,10Z)-hexadecatetraenoyl-CoA in the peroxisome. Fatty Acid Beta Oxidation (C16:3->C16:4), Peroxisomal, encoded by Acox1.
- h2o + CoA + NAD+ + (3Z,6Z,9Z,12Z)-octadecatetraenoyl-CoA -> H+ + acetyl-coa + NADH + 4z,7z,10z-hexadecatrienoyl coenzyme a in the peroxisome. Beta oxidation of long chain fatty acid, encoded by Acox1 and Hsd17b4 and Ehhadh and (Scp2 or LOC100753943 or LOC100754813).
- h2o + c20:4-coa -> H+ + CoA + arachidonic acid in the peroxisome. peroxisomal acyl-CoA thioesterase (C20:4), encoded by Them5 or LOC100773433.
- CoA + atp c10h12n5o13p3 + arachidonic acid -> diphosphate + amp c10h12n5o7p + c20:4-coa in the peroxisome. fatty-acid--CoA ligase (n-C20:4), encoded by Acsl1 or Acsl5 or Acsl6.
- h2o + o2 + CoA + NAD+ + c20:4-coa -> hydrogen peroxide + H+ + acetyl-coa + NADH + (3Z,6Z,9Z,12Z)-octadecatetraenoyl-CoA in the peroxisome. Beta oxidation of long chain fatty acid, encoded by Ehhadh and Hsd17b4 and (Scp2 or LOC100753943 or LOC100754813).
- o2 + c20:4-coa -> hydrogen peroxide + 2-trans-cis,cis,cis,cis-4,8,11,14-eicosapentaenoyl coenzyme a in the peroxisome. Acyl Coenzyme A Oxidase, encoded by Acox3 or Acox1.
- H+ + NADPH + 2-trans-cis,cis,cis,cis-4,8,11,14-eicosapentaenoyl coenzyme a <-> NADP+ + trans-3-cis-8,11,14-eicosatetraenoyl coenzyme a in the peroxisome. 2,4-Dienoyl Coenzyme A Reductase (NADPH), encoded by Decr2.
- (2E,8Z,11Z,14Z)-icosatetraenoyl-CoA(4-) <-> trans-3-cis-8,11,14-eicosatetraenoyl coenzyme a in the peroxisome. Dodecenoyl Coenzyme A Isomerase, encoded by Eci2 or Ehhadh.
- c20:4-coa + l-carnitine -> CoA + c20:4 carnitine in the peroxisome. arachidonoyl-CoA:L-carnitine O-arachidonoyltransferase, encoded by Cpt1a and Cpt2.
- H+ + CoA + arachidonic acid -> h2o + c20:4-coa in the peroxisome. Palmitoyl-CoA hydrolase Fatty acid elongation in mitochondria EC:3.1.2.22 EC:3.1.2.2, encoded by Them5 or LOC100761464.
- CoA + 3-oxo-cis-15-tetracosaenoyl-coa -> acetyl-coa + Docosenoyl-CoA in the peroxisome. Acetyl Coenzyme A C-Acyltransferase, encoded by LOC100754813.
- h2o + o2 + CoA + NAD+ + Docosenoyl-CoA -> hydrogen peroxide + H+ + acetyl-coa + NADH + 11-eicosenoyl coenzyme a in the peroxisome. Fatty Acid Beta Oxidation (C22:1->C20:1), Peroxisomal, encoded by Acox1 and Ehhadh and Hsd17b4 and LOC100754813.
- h2o + o2 + CoA + NAD+ + 11-eicosenoyl coenzyme a -> hydrogen peroxide + H+ + acetyl-coa + NADH + 9-octadecenoyl coenzyme a in the peroxisome. Fatty Acid Beta Xoidation (C20:1->C18:1), Peroxisomal, encoded by Acox1 and (Hsd17b4 or Ehhadh) and (Scp2 or LOC100753943 or LOC100754813).
- o2 + 9-octadecenoyl coenzyme a -> hydrogen peroxide + (2E,9Z)-octadecadienoyl-CoA(4-) in the peroxisome. acyl-CoA oxidase (n-9,C18:1), encoded by Acox1.
- h2o + (2E,9Z)-octadecadienoyl-CoA(4-) <-> (S)-3-hyroxy-(9Z)-octadecenoyl-CoA in the peroxisome. 3-hydroxyacyl-CoA dehydratase (n-9,C18:1), encoded by Hsd17b4 or Ehhadh.
- NAD+ + (S)-3-hyroxy-(9Z)-octadecenoyl-CoA -> H+ + NADH + 3-oxo-(9Z)-octadecenoyl-CoA in the peroxisome. 3-hydroxyacyl-CoA dehydrogenase (n-9,C18:1), encoded by Hsd17b4 or Ehhadh.
- CoA + 3-oxo-(9Z)-octadecenoyl-CoA -> acetyl-coa + 7z-hexadecenoyl coenzyme a in the peroxisome. acetyl-CoA C-acyltransferase (n-9,C18:1), encoded by LOC100754813.
- h2o + o2 + CoA + NAD+ + 7z-hexadecenoyl coenzyme a -> hydrogen peroxide + H+ + acetyl-coa + NADH + (5Z)-tetradecenoyl-CoA(4-) in the peroxisome. Fatty Acid Beta Xoidation (C16:1->C14:1), Peroxisomal, encoded by Acox1 and Ehhadh and Hsd17b4 and LOC100754813.
- h2o + o2 + CoA + NAD+ + (5Z)-tetradecenoyl-CoA(4-) -> hydrogen peroxide + H+ + acetyl-coa + NADH + 3Z-dodecenoyl-CoA in the peroxisome. Fatty Acid Beta Xoidation (C14:1->C12:1), Peroxisomal, encoded by Acox1 and (Ehhadh or Hsd17b4) and LOC100754813.
- trans-dodec-2-enoyl-coa <-> 3Z-dodecenoyl-CoA in the peroxisome. Dodecenoyl-CoA isomerase (n-3,C12:1), encoded by Eci2 or Ehhadh.
- o2 + (5Z)-tetradecenoyl-CoA(4-) -> hydrogen peroxide + trans,cis-myristo-2,5-dienoyl coenzyme a in the peroxisome. acyl-CoA oxidase (n-5,C14:1), encoded by Acox1.